A KEGG organism pathway
Organism: Aeromonas sp. CU5 (Prokaryotes > Bacteria > other Gammaproteobacteria > Aeromonas)
Derived from the reference map by orthology, which does not show that the pathway is active here.

Reaction sequence 1:
1. Pyruvate => (S)-2-Acetolactate. (S)-2-Acetolactate + CO2 <=> 2 Pyruvate (R00226, EC 2.2.1.6). Catalysed by acetolactate synthase I/II/III large subunit: CK911_11800, CK911_16320, CK911_20495; acetolactate synthase I/III small subunit: CK911_20500; acetolactate synthase II small subunit: CK911_16315.
2. (S)-2-Acetolactate <=> 3-Hydroxy-3-methyl-2-oxobutanoic acid (R05071, EC 1.1.1.86). Catalysed by ketol-acid reductoisomerase: CK911_16700.
3. 3-Hydroxy-3-methyl-2-oxobutanoic acid <=> (R)-2,3-Dihydroxy-3-methylbutanoate. (R)-2,3-Dihydroxy-3-methylbutanoate + NADP+ <=> 3-Hydroxy-3-methyl-2-oxobutanoic acid + NADPH + H+ (R04440, EC 1.1.1.86). Catalysed by ketol-acid reductoisomerase: CK911_16700.
- Alternative to steps 2-3: (S)-2-Acetolactate => (R)-2,3-Dihydroxy-3-methylbutanoate. (R)-2,3-Dihydroxy-3-methylbutanoate + NADP+ <=> (S)-2-Acetolactate + NADPH + H+ (R04439, EC 1.1.1.86). Catalysed by ketol-acid reductoisomerase: CK911_16700.
4. (R)-2,3-Dihydroxy-3-methylbutanoate => 3-Methyl-2-oxobutanoic acid. (R)-2,3-Dihydroxy-3-methylbutanoate <=> 3-Methyl-2-oxobutanoic acid + H2O (R04441, EC 4.2.1.9). Catalysed by dihydroxy-acid dehydratase: CK911_16305.
5. 3-Methyl-2-oxobutanoic acid => L-Valine. L-Valine + 2-Oxoglutarate <=> 3-Methyl-2-oxobutanoic acid + L-Glutamate (R01214, EC 2.6.1.42). Catalysed by branched-chain amino acid aminotransferase: CK911_16310.
6. New starting compound: 2-Oxobutanoate => (S)-2-Aceto-2-hydroxybutanoate. Pyruvate + 2-Oxobutanoate <=> (S)-2-Aceto-2-hydroxybutanoate + CO2 (R08648, EC 2.2.1.6). Catalysed by acetolactate synthase I/II/III large subunit: CK911_11800, CK911_16320, CK911_20495; acetolactate synthase I/III small subunit: CK911_20500; acetolactate synthase II small subunit: CK911_16315.
7. (S)-2-Aceto-2-hydroxybutanoate <=> (R)-3-Hydroxy-3-methyl-2-oxopentanoate (R05069, EC 1.1.1.86). Catalysed by ketol-acid reductoisomerase: CK911_16700.
8. (R)-3-Hydroxy-3-methyl-2-oxopentanoate <=> (R)-2,3-Dihydroxy-3-methylpentanoate. (R)-2,3-Dihydroxy-3-methylpentanoate + NADP+ <=> (R)-3-Hydroxy-3-methyl-2-oxopentanoate + NADPH + H+ (R05068, EC 1.1.1.86). Catalysed by ketol-acid reductoisomerase: CK911_16700.
9. (R)-2,3-Dihydroxy-3-methylpentanoate => (S)-3-Methyl-2-oxopentanoic acid. (R)-2,3-Dihydroxy-3-methylpentanoate <=> (S)-3-Methyl-2-oxopentanoic acid + H2O (R05070, EC 4.2.1.9). Catalysed by dihydroxy-acid dehydratase: CK911_16305.
10. (S)-3-Methyl-2-oxopentanoic acid => L-Isoleucine. L-Isoleucine + 2-Oxoglutarate <=> (S)-3-Methyl-2-oxopentanoic acid + L-Glutamate (R02199, EC 2.6.1.42). Catalysed by branched-chain amino acid aminotransferase: CK911_16310.

Reaction sequence 2:
1. 3-Methyl-2-oxobutanoic acid + Acetyl-CoA => alpha-Isopropylmalate. alpha-Isopropylmalate + CoA <=> Acetyl-CoA + 3-Methyl-2-oxobutanoic acid + H2O (R01213, EC 2.3.3.13). Catalysed by 2-isopropylmalate synthase: CK911_20470.
2. alpha-Isopropylmalate <=> (2R,3S)-3-Isopropylmalate. alpha-Isopropylmalate <=> 2-Isopropylmaleate + H2O (R03968, EC 4.2.1.33). Catalysed by 3-isopropylmalate/(R)-2-methylmalate dehydratase large subunit: leuC (CK911_20460); 3-isopropylmalate/(R)-2-methylmalate dehydratase small subunit: leuD (CK911_20455). Then: (2R,3S)-3-Isopropylmalate <=> 2-Isopropylmaleate + H2O (R04001, EC 4.2.1.33). Catalysed by 3-isopropylmalate/(R)-2-methylmalate dehydratase large subunit: leuC; 3-isopropylmalate/(R)-2-methylmalate dehydratase small subunit: leuD.
3. (2R,3S)-3-Isopropylmalate => 4-Methyl-2-oxopentanoate. (2R,3S)-3-Isopropylmalate + NAD+ <=> (2S)-2-Isopropyl-3-oxosuccinate + NADH + H+ (R04426, EC 1.1.1.85). Catalysed by 3-isopropylmalate dehydrogenase: leuB (CK911_20465). Then: 4-Methyl-2-oxopentanoate + CO2 <=> (2S)-2-Isopropyl-3-oxosuccinate (R01652). Non-enzymatic.

Reaction sequence 3 (genes listed for only part of it):
1. Pyruvate => (R)-2-Methylmalate. Reaction R07399. No gene is listed for this step.
2. (R)-2-Methylmalate => 2-Methylmaleate. (R)-2-Methylmalate <=> 2-Methylmaleate + H2O (R03896, EC 4.2.1.35). Catalysed by 3-isopropylmalate/(R)-2-methylmalate dehydratase large subunit: leuC; 3-isopropylmalate/(R)-2-methylmalate dehydratase small subunit: leuD.
3. 2-Methylmaleate => D-erythro-3-Methylmalate. 2-Methylmaleate + H2O <=> D-erythro-3-Methylmalate (R03898, EC 4.2.1.35). Catalysed by 3-isopropylmalate/(R)-2-methylmalate dehydratase large subunit: leuC; 3-isopropylmalate/(R)-2-methylmalate dehydratase small subunit: leuD.
4. D-erythro-3-Methylmalate => 2-Oxobutanoate. 2-Oxobutanoate + CO2 + NADH + H+ <=> D-erythro-3-Methylmalate + NAD+ (R00994, EC 1.1.1.85). Catalysed by 3-isopropylmalate dehydrogenase: leuB.

Further reactions:
- L-Threonine => 2-Oxobutanoate. L-Threonine <=> 2-Oxobutanoate + Ammonia (R00996, EC 4.3.1.19). Catalysed by threonine dehydratase: CK911_02455, ilvA (CK911_16300).
- 3-Methyl-2-oxobutanoic acid <=> L-Valine. L-Valine + Pyruvate <=> 3-Methyl-2-oxobutanoic acid + L-Alanine (R01215, EC 2.6.1.66). Catalysed by valine--pyruvate aminotransferase: CK911_17340; alanine-synthesizing transaminase: CK911_03235.
- L-Leucine <=> 4-Methyl-2-oxopentanoate. L-Leucine + 2-Oxoglutarate <=> 4-Methyl-2-oxopentanoate + L-Glutamate (R01090, EC 2.6.1.42). Catalysed by branched-chain amino acid aminotransferase: CK911_16310.

Compounds on the reference map, across all species:
Pyruvate; Acetyl-CoA; 2-Oxobutanoate; L-Leucine; 3-Methyl-2-oxobutanoic acid; L-Valine; L-Threonine; 4-Methyl-2-oxopentanoate; L-Isoleucine; (S)-3-Methyl-2-oxopentanoic acid; 2-Methylmaleate; alpha-Isopropylmalate; (R)-2-Methylmalate; 2-Isopropylmaleate; 3-Hydroxy-3-methyl-2-oxobutanoic acid; (2S)-2-Isopropyl-3-oxosuccinate; (R)-2,3-Dihydroxy-3-methylbutanoate; (2R,3S)-3-Isopropylmalate; (S)-2-Aceto-2-hydroxybutanoate; (R)-2,3-Dihydroxy-3-methylpentanoate; (S)-2-Acetolactate; D-erythro-3-Methylmalate; (R)-3-Hydroxy-3-methyl-2-oxopentanoate

Name of this pathway: Valine, leucine and isoleucine biosynthesis - Aeromonas sp. CU5
KEGG pathway aem00290
Class: Metabolism > Amino acid metabolism

Modules complete in this genome:
- Valine/isoleucine biosynthesis, pyruvate => valine / 2-oxobutanoate => isoleucine (M00019)
- Isoleucine biosynthesis, threonine => 2-oxobutanoate => isoleucine (M00570)
- Leucine biosynthesis, 2-oxoisovalerate => 2-oxoisocaproate (M00432)

Related pathways:
- Glycine, serine and threonine metabolism; Valine, leucine and isoleucine degradation; Pyruvate metabolism
